Path2Models BMID000000141122: Tetracycline biosynthesis
Organism: Brucella canis HSK A52141
1 reaction and 4 genes.
The model assigns no subsystems; reactions are grouped by the KEGG pathway of their KEGG reaction, so a group may be only a fragment of its pathway. Arrows are two-way because the pipeline did not curate directions.

1. Acetyl-CoA:carbon-dioxide ligase (ADP-forming), EC 6.4.1.2
   H(+) + malonyl-CoA(5-) + ADP + phosphate <=> acetyl-CoA(4-) + ATP + bicarbonate  (intracellular)
   Genes: BCA52141_I0277 or BCA52141_I0279 or BCA52141_I1829 or BCA52141_I1958

Genes: BCA52141_I0277, BCA52141_I0279, BCA52141_I1829, BCA52141_I1958